Cbuty.tcds.top4.gramPosN.cim8.manual (NoraBeier/cAAMsGEMs_of_SIHUMIx): Arginine and proline metabolism
Organism: an organism or community that the file does not name
28 reactions and 25 genes.
The model file names no subsystems; reactions are grouped by the subsystem or pathway that their identifiers have in BiGG, VMH, KEGG or MetaCyc, so a group may be only a fragment of its pathway.

1. 4-aminobutyrate transaminase, EC 2.6.1.19
   4-Aminobutanoate + 2-Oxoglutarate -> L-Glutamate + Succinic semialdehyde  (cytosol)
   Genes: lcl_CP040626_1_prot_QMW89851_1_454 or lcl_CP040626_1_prot_QMW90653_1_1286

2. N-acetylglutamate synthase, EC 2.3.1.1
   Acetyl-CoA + L-Glutamate -> N-Acetyl-L-glutamate + CoA + H+  (cytosol)
   Genes: lcl_CP040626_1_prot_QMW89968_1_575 or lcl_CP040626_1_prot_QMW92309_1_3015

3. Acetylglutamate kinase, EC 2.7.2.8
   N-Acetyl-L-glutamate + ATP -> N-Acetyl-L-glutamyl 5-phosphate + ADP  (cytosol)
   Genes: lcl_CP040626_1_prot_QMW89967_1_574

4. N-acetyl-g-glutamyl-phosphate reductase, EC 1.2.1.38
   N-Acetyl-L-glutamate 5-semialdehyde + NADP+ + Phosphate <-> N-Acetyl-L-glutamyl 5-phosphate + H+ + NADPH  (cytosol)
   Genes: lcl_CP040626_1_prot_QMW89970_1_577

5. Acetylornithine transaminase, EC 2.6.1.11
   N2-Acetyl-L-ornithine + 2-Oxoglutarate <-> N-Acetyl-L-glutamate 5-semialdehyde + L-Glutamate  (cytosol)
   Genes: lcl_CP040626_1_prot_QMW89966_1_573 or lcl_CP040626_1_prot_QMW90655_1_1288

6. Glutamate 5-kinase, EC 2.7.2.11
   ATP + L-Glutamate -> ADP + L-Glutamate 5-phosphate  (cytosol)
   Genes: lcl_CP040626_1_prot_QMW92711_1_3428

7. Glutamate-5-semialdehyde dehydrogenase, EC 1.2.1.41
   L-Glutamate 5-phosphate + H+ + NADPH -> L-Glutamate 5-semialdehyde + NADP+ + Phosphate  (cytosol)
   Genes: lcl_CP040626_1_prot_QMW92710_1_3427

8. L-glutamate 5-semialdehyde dehydratase (spontaneous)
   L-Glutamate 5-semialdehyde -> 1-Pyrroline-5-carboxylate + H2O + H+  (cytosol)
   Genes: none (spontaneous)

9. Pyrroline-5-carboxylate reductase, EC 1.5.1.2
   1-Pyrroline-5-carboxylate + 2 H+ + NADPH -> NADP+ + L-Proline  (cytosol)
   Genes: lcl_CP040626_1_prot_QMW89438_1_29

10. Pyrroline-5-carboxylate reductase(nadh), EC 1.5.1.2, 1.5.99.8
   1-Pyrroline-5-carboxylate + 2 H+ + NADH -> NAD+ + L-Proline  (cytosol)
   Genes: lcl_CP040626_1_prot_QMW89438_1_29

11. Ornithine transaminase, EC 2.6.1.13
   2-Oxoglutarate + Ornithine <-> L-Glutamate 5-semialdehyde + L-Glutamate  (cytosol)
   Genes: lcl_CP040626_1_prot_QMW90655_1_1288

12. Acetylornithine deacetylase, EC 3.5.1.14, 3.5.1.16
   N2-Acetyl-L-ornithine + H2O -> Acetate + Ornithine  (cytosol)
   Genes: lcl_CP040626_1_prot_QMW91720_1_2411

13. Ornithine carbamoyltransferase, EC 2.1.3.3
   Carbamoyl phosphate + Ornithine <-> L-Citrulline + H+ + Phosphate  (cytosol)
   Genes: lcl_CP040626_1_prot_QMW89965_1_572 or lcl_CP040626_1_prot_QMW90725_1_1362

14. Argininosuccinate synthase, EC 6.3.4.5
   L-Aspartate + ATP + L-Citrulline -> AMP + N(omega)-(L-Arginino)succinate + H+ + Diphosphate  (cytosol)
   Genes: lcl_CP040626_1_prot_QMW89972_1_579

15. Argininosuccinate lyase, EC 4.3.2.1
   N(omega)-(L-Arginino)succinate <-> L-Arginine + Fumarate  (cytosol)
   Genes: lcl_CP040626_1_prot_QMW89971_1_578

16. Arginine decarboxylase, EC 4.1.1.19
   L-Arginine + H+ -> Agmatine + CO2  (cytosol)
   Genes: lcl_CP040626_1_prot_QMW91982_1_2677 or lcl_CP040626_1_prot_QMW92747_1_660

17. Agmatinase, EC 3.5.3.11
   Agmatine + H2O -> Putrescine + Urea  (cytosol)
   Genes: lcl_CP040626_1_prot_QMW90053_1_664

18. Putrescine Transaminase, EC 2.6.1.29, 2.6.1.82
   2-Oxoglutarate + Putrescine -> 4-Aminobutanal + L-Glutamate  (cytosol)
   Genes: lcl_CP040626_1_prot_QMW90525_1_1153 or lcl_CP040626_1_prot_QMW90653_1_1286

19. Spermidine synthase, EC 2.5.1.16
   S-Adenosylmethioninamine + Putrescine -> 5-Methylthioadenosine + H+ + Spermidine  (cytosol)
   Genes: lcl_CP040626_1_prot_QMW90050_1_661

20. Methylthioadenosine nucleosidase, EC 3.2.2.16, 3.2.2.9
   5-Methylthioadenosine + H2O -> 5-Methylthio-D-ribose + Adenine  (cytosol)
   Genes: lcl_CP040626_1_prot_QMW89561_1_155

21. 5-methylthioribose kinase, EC 2.7.1.100
   5-Methylthio-D-ribose + ATP -> 5-Methylthio-5-deoxy-D-ribose 1-phosphate + ADP + H+  (cytosol)

22. 5-methylthioribose-1-phosphate isomerase, EC 5.3.1.23
   5-Methylthio-5-deoxy-D-ribose 1-phosphate <-> 5-Methylthio-5-deoxy-D-ribulose 1-phosphate  (cytosol)

23. Ornithine Decarboxylase, EC 4.1.1.17
   H+ + Ornithine -> CO2 + Putrescine  (cytosol)
   Genes: lcl_CP040626_1_prot_QMW91982_1_2677 or lcl_CP040626_1_prot_QMW92747_1_660

24. Adenosylmethionine decarboxylase, EC 4.1.1.50
   S-Adenosyl-L-methionine + H+ -> S-Adenosylmethioninamine + CO2  (cytosol)
   Genes: lcl_CP040626_1_prot_QMW90049_1_659

25. Carbamoyl-phosphate synthase (glutamine-hydrolysing), EC 6.3.5.5
   2 ATP + L-Glutamine + H2O + Bicarbonate -> 2 ADP + Carbamoyl phosphate + L-Glutamate + 2 H+ + Phosphate  (cytosol)
   Genes: lcl_CP040626_1_prot_QMW92707_1_3424 or (lcl_CP040626_1_prot_QMW92706_1_3423 and lcl_CP040626_1_prot_QMW92707_1_3424)

26. L hydroxyproline reductase  NADP, EC 1.5.1.12, 1.5.1.2
   L 1 Pyrroline 3 hydroxy 5 carboxylate + 2 H+ + NADPH <-> Trans 4 Hydroxy L proline + NADP+  (cytosol)

27. PY5CDHE
   L 1 Pyrroline 3 hydroxy 5 carboxylate + 2 H2O + NADP+ -> L erythro 4 Hydroxyglutamate + H+ + NADPH  (cytosol)

28. L erythro 4 Hydroxyglutamate2 oxoglutarate aminotransferase, EC 2.6.1.23
   2-Oxoglutarate + L erythro 4 Hydroxyglutamate -> 4 Hydroxy 2 oxoglutarate + L-Glutamate  (cytosol)